Methylglyoxal Metabolism in Limosilactobacillus reuteri
Subsystem of Lreu_IRT (Lactobacillus_reuteri_MM41A_GEM), a genome-scale metabolic model of Limosilactobacillus reuteri. It holds 3 reactions and 6 genes.
The model file names no subsystems; reactions are grouped by the subsystem or pathway that their identifiers have in BiGG, VMH, KEGG or MetaCyc, so a group may be only a fragment of its pathway.

1. Aldose reductase (methylglyoxal), EC 1.1.1.-
   H+ + Methylglyoxal + Nicotinamide adenine dinucleotide phosphate - reduced → Acetol cytosol + Nicotinamide adenine dinucleotide phosphate  (cytosol)
   Genes: (LRIRT_RS06720 or LRIRT_RS09745 or b0207_missing or b3001_missing) or LRIRT_RS09450

2. Aldose reductase (methylglyoxal) (nadh)
   H+ + Methylglyoxal + Nicotinamide adenine dinucleotide - reduced → Acetol cytosol + Nicotinamide adenine dinucleotide  (cytosol)
   Genes: LRIRT_RS06450

3. D-Lactaldehyde:NAD+ 1-oxidoreductase, EC 1.1.1.78, 1.1.1.79
   H+ + Methylglyoxal + Nicotinamide adenine dinucleotide - reduced → D-Lactaldehyde + Nicotinamide adenine dinucleotide  (cytosol)
   Genes: LRIRT_RS09450